Benzoate degradation in Bacillus atrophaeus ATCC 9372 1
Subsystem of AGORA2 Bacillus atrophaeus ATCC 9372 1, a genome-scale metabolic model of Bacillus atrophaeus ATCC 9372 1, version 2.01. It holds 6 reactions and 6 genes.

1. 4-oxalocrotonate tautomerase, EC 5.3.2.6
   2-Hydroxymuconate <=> 4-Oxalocrotonate  (cytosol)
   Genes: AAHT65_RS04650 [WP_003326481.1] or BATRMS_RS01825

2. 1,2-dihydrodihydroxybenzoate dehydrogenase, EC 1.3.1.25
   cis-1,2-dihydroxycyclohexa-3,5-diene-1-carboxylate + NAD+ => Catechol + CO2 + H+ + NADH  (cytosol)
   Genes: WP_003327126.1

3. Catechol:oxygen 2,3-oxidoreductase(decyclizing)
   Catechol + O2 <=> 2-Hydroxymuconate semialdehyde  (cytosol)
   Genes: WP_004430549.1

4. benzoylformate carboxy-lyase
   Benzoylformate + H+ <=> Benzaldehyde + CO2  (cytosol)
   Genes: BATRMS_RS01030

5. catechol:oxygen 2,3-oxidoreductase (ring-opening)
   4-Chlorocatechol + O2 <=> 5-Chloro-2-hydroxymuconic semialdehyde + H+  (cytosol)
   Genes: WP_004430549.1

6. 4-carboxymuconolactone decarboxylase, EC 4.1.1.44
   2-Carboxy-2,5-dihydro-5-oxofuran-2-acetate + H+ => 5-Oxo-4,5-dihydrofuran-2-acetate + CO2  (cytosol)
   Genes: WP_004429770.1